One subsystem of AGORA2 Escherichia coli 10 0869, a genome-scale metabolic model of Escherichia coli 10 0869, version 2.01: 6 reactions and 2 genes.

reaction | equation | compartment | EC | gene rule | PMID
7-alpha-hydroxysteroid dehydrogenase | Cholate + Nicotinamide adenine dinucleotide <-> 3alpha,12alpha-Dihydroxy-7-oxo-5beta-cholanate + proton + Nicotinamide adenine dinucleotide - reduced | cytosol | - | - | -
7-alpha hydroxysteroid dehydrogenase, NAD+ dependent, cholate specific, periplasmatic | Cholate [periplasm] + Nicotinamide adenine dinucleotide [cytosol] <-> 3alpha,12alpha-Dihydroxy-7-oxo-5beta-cholanate [periplasm] + proton [cytosol] + Nicotinamide adenine dinucleotide - reduced [cytosol] | several | - | - | -
7-alpha hydroxysteroid dehydrogenase, NAD+ dependent, chenodeoxycholate specific, periplasmatic | chenodeoxycholate [periplasm] + Nicotinamide adenine dinucleotide [cytosol] <-> 7-Dehydrochenodeoxycholate [periplasm] + proton [cytosol] + Nicotinamide adenine dinucleotide - reduced [cytosol] | several | - | - | -
Glycodeoxycholate hydrolysis by bile salt hydrolase (EC 3.5.1.24), periplasmatic | Glycodeoxycholic Acid + Water -> deoxycholic acid + Glycine + proton | periplasm | - | - | -
rxn03289 | 3alpha,7alpha,12alpha,24-Tetrahydroxy-5beta-cholestanoyl-CoA + Nicotinamide adenine dinucleotide <-> 3alpha,7alpha,12alpha-trihydroxy-24-oxo-5beta-cholestan-26-oyl-CoA(4-) + proton + Nicotinamide adenine dinucleotide - reduced | cytosol | - | BC20_RS10565 or BC20_RS03245 | -
Taurodeoxycholate hydrolysis by bile salt hydrolase (EC 3.5.1.24), periplasmatic | Water + Taurodeoxycholic acid -> deoxycholic acid + Taurine | periplasm | - | - | -

Subsystem: Bile acid metabolism